Tetrahydrobiopterin metabolism in Escherichia coli P0304816 13
Subsystem of AGORA2 Escherichia coli P0304816 13, a genome-scale metabolic model of Escherichia coli P0304816 13, version 2.01. It holds 3 reactions and 2 genes.

reaction | equation | compartment | EC | gene rule | PMID
DHPR: 6, 7-Dihydropteridine Reductase | 6,7-dihydrobiopterin + proton + Nicotinamide adenine dinucleotide - reduced → Nicotinamide adenine dinucleotide + 5,6,7,8-tetrahydrobiopterin | cytosol | 1.5.1.34 | ECP030481613_RS21355 | -
GTPCI: GTP Cyclohydrolase I | GTP + Water → 7,8-dihydroneopterin 3-triphosphate(4-) + Formate + proton | cytosol | 3.5.4.16 | 1116189.3.2310_1.peg | -
r0398: NADPH:6, 7-Dihydropteridine Oxidoreductase Ec:1.5.1.34 | 6,7-dihydrobiopterin + proton + Nicotinamide adenine dinucleotide phosphate - reduced → Nicotinamide adenine dinucleotide phosphate + 5,6,7,8-tetrahydrobiopterin | cytosol | - | ECP030481613_RS21355 | -

Genes: ECP030481613_RS21355, 1116189.3.2310_1.peg